One subsystem of AGORA2 Bacillus cereus VD022, a genome-scale metabolic model of Bacillus cereus VD022, version 2.01: 45 reactions and 63 genes.

1. (S)-2-methylbutanoyl-CoA:enzyme N6-(dihydrolipoyl)lysine S-(2-methylbutanoyl)transferase, EC 2.3.1.168
   2-methylbutanoyl-CoA(4-) + dihydrolipoamide <=> S-(2-Methylbutanoyl)-dihydrolipoamide + CoA  (cytosol)
   Genes: IC1_RS03880

2. 3-methylbutanoyl-CoA:enzyme N6-(dihydrolipoyl)lysine, EC 2.3.1.168
   dihydrolipoamide + Isovaleryl-CoA <=> S-(2-Methylbutanoyl)-dihydrolipoamide + CoA  (cytosol)
   Genes: IC1_RS03880

3. LPAMMBT2, EC 1.2.4.4
   2-Methyl-1-hydroxybutyl-TPP + lipoamide <=> S-(2-Methylbutanoyl)-dihydrolipoamide + Thiamine diphosphate  (cytosol)
   Genes: IC1_RS03875 and IC1_RS03870

4. Branched-chain alpha-keto acid dehydrogenase, E1 component, beta subunit (EC 1.2.4.4)
   3-methyl-2-oxobutanoate + H+ + Thiamine diphosphate => 2-Methyl-1-hydroxypropyl-TPP + CO2  (cytosol)
   Genes: IC1_RS03875 and IC1_RS03870

5. LPAMMPT, EC 1.2.4.4
   2-Methyl-1-hydroxypropyl-TPP + lipoamide <=> S-(2-Methylpropanoyl)-dihydrolipoamide + Thiamine diphosphate  (cytosol)
   Genes: IC1_RS03870 and IC1_RS03875

6. 2-methylpropanoyl-coa[c]:enzyme N6-(dihydrolipoyl)lysine, EC 2.3.1.168
   dihydrolipoamide + isobutyryl-CoA(4-) <=> S-(2-Methylpropanoyl)-dihydrolipoamide + CoA  (cytosol)
   Genes: IC1_RS03880

7. 3 methyl 2 oxopentanoate decarboxylase, EC 1.2.4.4
   3-methyl-2-oxopentanoate + H+ + Thiamine diphosphate => 2-Methyl-1-hydroxybutyl-TPP + CO2  (cytosol)
   Genes: IC1_RS03875 and IC1_RS03870

8. 4-methyl-2-oxopentanoate decarboxylase, EC 1.2.4.4
   4-methyl-2-oxopentanoate + H+ + Thiamine diphosphate => 3-Methyl-1-hydroxybutyl-TPP + CO2  (cytosol)
   Genes: IC1_RS03870 and IC1_RS03875

9. LPAMMBT, EC 1.2.4.4
   3-Methyl-1-hydroxybutyl-TPP + lipoamide <=> S-(3-Methylbutanoyl)-dihydrolipoamide + Thiamine diphosphate  (cytosol)
   Genes: IC1_RS03875 and IC1_RS03870

10. (S)-2-Aceto-2-hydroxybutanoate pyruvate-lyase (carboxylating), EC 2.2.1.6
   2-Oxobutanoate + Hydroxy ethyl Thiamin diphosphate <=> (S)-2-Aceto-2-hydroxybutanoate + Thiamine diphosphate  (cytosol)
   Genes: 718223.3.3499_6.peg or 718223.3.3500_7.peg or 718223.3.3942_6.peg or 718223.3.3943_7.peg

11. (S)-2-Aceto-2-hydroxybutanoate isomerase, EC 1.1.1.86, 5.4.99.3
   (S)-2-Aceto-2-hydroxybutanoate <=> (R)-3-Hydroxy-3-methyl-2-oxopentanoate  (cytosol)
   Genes: (WP_000861150.1 or IC1_RS17025 or IC1_RS19180 or WP_001151745.1) or (WP_000861150.1 or IC1_RS19180 or IC1_RS17025 or WP_001151745.1)

12. (R)-2,3-Dihydroxy-3-methylpentanoate:NADP+ oxidoreductase, EC 1.1.1.86
   (R)-2,3-Dihydroxy-3-methylpentanoate + NADP+ <=> (R)-3-Hydroxy-3-methyl-2-oxopentanoate + H+ + NADPH  (cytosol)
   Genes: (WP_001151745.1 or IC1_RS17025 or IC1_RS19180 or WP_000861150.1) or (WP_000861150.1 or IC1_RS17025 or IC1_RS19180 or WP_001151745.1)

13. ketol-acid reductoisomerase (2-Acetolactate), EC 1.1.1.86
   (S)-2-Aceto-2-hydroxybutanoate + H+ + NADPH <=> (R)-2,3-Dihydroxy-3-methylpentanoate + NADP+  (cytosol)
   Genes: 718223.3.3501.peg or 718223.3.3944.peg

14. Dihydroxy-acid dehydratase (2,3-dihydroxy-3-methylpentanoate), EC 4.2.1.9
   (R)-2,3-Dihydroxy-3-methylpentanoate => 3-methyl-2-oxopentanoate + H2O  (cytosol)
   Genes: 718223.3.3945.peg

15. Isoleucine Transaminase, EC 2.6.1.42
   2-Oxoglutarate + L-isoleucine <=> 3-methyl-2-oxopentanoate + L-glutamate  (cytosol)
   Genes: 718223.3.3498_18.peg or 718223.3.3941_18.peg

16. Leucine Transaminase, EC 2.6.1.42, 2.6.1.6, 2.6.1.67
   2-Oxoglutarate + L-leucine <=> 4-methyl-2-oxopentanoate + L-glutamate  (cytosol)
   Genes: 718223.3.3498_18.peg or 718223.3.3941_18.peg

17. Valine Transaminase, EC 2.6.1.42, 2.6.1.6
   2-Oxoglutarate + L-valine <=> 3-methyl-2-oxobutanoate + L-glutamate  (cytosol)
   Genes: 718223.3.3498_18.peg or 718223.3.3941_18.peg

18. 3-methyl-2-oxobutanoate synthase, EC 2.3.3.13, 4.1.3.12
   3-Carboxy-3-hydroxy-4-methylpentanoate + CoA + H+ <=> 3-methyl-2-oxobutanoate + Acetyl-CoA + H2O  (cytosol)
   Genes: 718223.3.3502.peg

19. pyruvatethiamin diphosphate acetaldehydetransferase, EC 2.2.1.6
   H+ + Pyruvate + Thiamine diphosphate => CO2 + Hydroxy ethyl Thiamin diphosphate  (cytosol)
   Genes: ((WP_000822952.1 or IC1_RS19175 or IC1_RS17020) and (IC1_RS17015 or IC1_RS19170)) or IC1_RS14600 or (IC1_RS04820 and IC1_RS04825) or (WP_000813469.1 or WP_000095838.1 or WP_000103523.1)

20. 2-Acetolactate pyruvate-lyase (carboxylating), EC 2.2.1.6
   (S)-2-Acetolactate + Thiamine diphosphate <=> Hydroxy ethyl Thiamin diphosphate + Pyruvate  (cytosol)
   Genes: 718223.3.3499_6.peg or 718223.3.3500_7.peg or 718223.3.3942_6.peg or 718223.3.3943_7.peg

21. acetolactate synthase, EC 2.2.1.6
   H+ + 2 Pyruvate => (S)-2-Acetolactate + CO2  (cytosol)
   Genes: WP_000103523.1 or WP_000095838.1 or WP_000813469.1

22. (S)-2-Acetolactate isomerase, EC 5.4.99.3, 1.1.1.86
   (S)-2-Acetolactate <=> 2-Oxo-3-hydroxyisovalerate  (cytosol)
   Genes: 718223.3.3501.peg or 718223.3.3944.peg

23. ketol-acid reductoisomerase (2,3-dihydroxy-3-methylbutanoate), EC 1.1.1.86
   (R)-2,3-Dihydroxy-3-methylbutanoate + NADP+ <=> 2-Oxo-3-hydroxyisovalerate + H+ + NADPH  (cytosol)
   Genes: 718223.3.3501.peg or 718223.3.3944.peg

24. ketol-acid reductoisomerase (2,3-dihydroxy-3-methylbutanoate), EC 1.1.1.86
   (R)-2,3-Dihydroxy-3-methylbutanoate + NADP+ <=> (S)-2-Acetolactate + H+ + NADPH  (cytosol)
   Genes: 718223.3.3501.peg or 718223.3.3944.peg

25. Lipoamide synthase, EC 1.2.4.1
   S-Acetyldihydrolipoamide + Thiamine diphosphate => Hydroxy ethyl Thiamin diphosphate + lipoamide  (cytosol)
   Genes: IC1_RS04825 and IC1_RS04820

26. 3-hydroxyisobutyryl-CoA hydrolase, EC 3.1.2.4
   (S)-3-Hydroxyisobutyryl-CoA + H2O => 3-hydroxy-2-methylpropanoate + CoA + H+  (cytosol)
   Genes: (IC1_RS13030 or WP_000134894.1) or (WP_000134894.1 or IC1_RS13030)

27. 3 hydroxyisobutyrate dehydrogenase, EC 1.1.1.31
   3-hydroxy-2-methylpropanoate + NAD+ => 2-methyl-3-oxopropanoate + H+ + NADH  (cytosol)
   Genes: (WP_000719402.1 or IC1_RS13045) or (IC1_RS26480 or WP_000486370.1) or (IC1_RS13045 or WP_000719402.1)

28. methylmalonate-semialdehyde dehydrogenase, EC 1.2.1.27
   2-methyl-3-oxopropanoate + CoA + NAD+ => CO2 + NADH + Propanoyl-CoA  (cytosol)
   Genes: IC1_RS13040

29. (S)-2-methylbutanoyl-CoA:oxygen 2,3-oxidoreductase, EC 1.3.8.1
   2 2-methylbutanoyl-CoA(4-) + O2 => 2 2-methylcrotonoyl-CoA(4-) + 2 H2O  (cytosol)
   Genes: IC1_RS23585 or IC1_RS13050 or IC1_RS09420 or IC1_RS26490 or IC1_RS23590 or IC1_RS21995

30. 3-Methylbutanoyl-CoA:(acceptor) 2,3-oxidoreductase, EC 1.3.8.4
   FAD + Isovaleryl-CoA <=> 3-methylbut-2-enoyl-CoA(4-) + FADH2  (cytosol)
   Genes: IC1_RS12120

31. Methylcrotonyl-CoA carboxylase, EC 6.4.1.4
   3-methylbut-2-enoyl-CoA(4-) + ATP + Bicarbonate <=> trans-3-methylglutaconyl-CoA(5-) + ADP + H+ + phosphate  (cytosol)
   Genes: IC1_RS12115 and IC1_RS12095

32. (S)-3-Hydroxy-3-methylglutaryl-CoA hydro-lyase, EC 4.2.1.18
   Hydroxymethylglutaryl-CoA <=> trans-3-methylglutaconyl-CoA(5-) + H2O  (cytosol)
   Genes: IC1_RS12100 or IC1_RS12100

33. acyl-CoA dehydrogenase (Isobutiryl-CoA), EC 1.3.8.1
   2 isobutyryl-CoA(4-) + O2 => 2 2-Methylprop-2-enoyl-CoA + 2 H2O  (cytosol)
   Genes: IC1_RS23585 or IC1_RS23590 or IC1_RS26490 or IC1_RS21995 or IC1_RS09420 or IC1_RS13050

34. (2S)-alpha-Leucine 2,3-aminomutase
   L-leucine <=> (3R)-beta-Leucine  (cytosol)
   Genes: WP_001289294.1 or IC1_RS00130 or WP_000616701.1

35. dihydroxy-acid dehydratase (2,3-dihydroxy-3-methylbutanoate), EC 4.2.1.9
   (R)-2,3-Dihydroxy-3-methylbutanoate => 3-methyl-2-oxobutanoate + H2O  (cytosol)
   Genes: 718223.3.3945.peg

36. (2R,3S)-3-methylmalate:NAD+ oxidoreductase
   D-erythro-3-Methylmalate + NAD+ => 2-Oxobutanoate + CO2 + NADH  (cytosol)
   Genes: 718223.3.3503.peg

37. 3-isopropylmalate dehydrogenase (EC 1.1.1.85)
   3-Carboxy-2-hydroxy-4-methylpentanoate + NAD+ <=> 3-Carboxy-4-methyl-2-oxopentanoate + H+ + NADH  (cytosol)
   Genes: 718223.3.3503.peg

38. 2-Oxo-4-methyl-3-carboxypentanoate decarboxylation, EC 1.1.1.85
   3-Carboxy-4-methyl-2-oxopentanoate + H+ => 4-methyl-2-oxopentanoate + CO2  (cytosol)

39. 3-isopropylmalate dehydratase, EC 4.2.1.33
   3-Carboxy-2-hydroxy-4-methylpentanoate <=> 2-Isopropylmaleate + H2O  (cytosol)
   Genes: 718223.3.3504_15.peg or 718223.3.3505_16.peg

40. 2-isopropylmalate hydratase, EC 4.2.1.33
   2-Isopropylmaleate + H2O <=> 3-Carboxy-3-hydroxy-4-methylpentanoate  (cytosol)
   Genes: 718223.3.3504_15.peg or 718223.3.3505_16.peg

41. L-leucine:NAD+ oxidoreductase(deaminating) irreversible
   H2O + L-leucine + NAD+ => 4-methyl-2-oxopentanoate + H+ + NADH + Ammonium  (cytosol)
   Genes: IC1_RS03855 or WP_000171355.1

42. ile-L[c]:nad[c]+ oxidoreductase(deaminating) irreversible
   H2O + L-isoleucine + NAD+ => 3-methyl-2-oxopentanoate + H+ + NADH + Ammonium  (cytosol)
   Genes: WP_000171355.1 or IC1_RS03855

43. 2-Methylacetyl-CoA thiolase, EC 2.3.1.16
   2-methylacetoacetyl-CoA(4-) + CoA => Acetyl-CoA + Propanoyl-CoA  (cytosol)
   Genes: IC1_RS23575 or (IC1_RS06810 or IC1_RS04560 or IC1_RS26485)

44. (2R,3S)-2-methylmalyl-CoA hydro-lyase (2-methylfumaryl-CoA-forming)
   L-erythro-3-Methylmalyl-CoA <=> H2O + H+ + Mesaconyl-CoA  (cytosol)
   Genes: WP_000911292.1 or WP_000025010.1 or WP_000787395.1 or IC1_RS01865 or WP_000406892.1 or WP_000914181.1

45. methylmalonate-semialdehyde dehydrogenase (malonic semialdehyde), EC 1.2.1.27
   CoA + 3-oxopropanoate + NAD+ => Acetyl-CoA + CO2 + NADH  (cytosol)
   Genes: IC1_RS13040

Subsystem: Valine, leucine, and isoleucine metabolism